Cholesterol metabolism in Bacillus fordii DSM 16014
Subsystem of AGORA 1.03 Bacillus fordii DSM 16014, a genome-scale metabolic model of Bacillus fordii DSM 16014. It holds 4 reactions and 5 genes.

1. Dimethylallyltranstransferase (DMATT), EC 2.5.1.1
   Dimethylallyl diphosphate + Isopentenyl diphosphate -> Geranyl diphosphate + Diphosphate  (cytosol)
   Genes: unknown gene and g.29556.CDS.239 and unknown genes

2. Geranyltranstransferase (GRTT), EC 2.5.1.10
   Geranyl diphosphate + Isopentenyl diphosphate -> Farnesyl diphosphate + Diphosphate  (cytosol)
   Genes: unknown genes and g.29556.CDS.239 and unknown gene

3. Farnesyltranstransferase (FRTT), EC 2.5.1.29
   Farnesyl diphosphate + Isopentenyl diphosphate -> 2-trans,6-trans,10-trans-geranylgeranyl diphosphate(3-) + Diphosphate  (cytosol)
   Genes: g.29556.CDS.2284 or g.29556.CDS.2008

4. (S)-2,3-epoxysqualene synthase (SSQEPXS)
   lanosterol -> (S)-2,3-epoxysqualene  (cytosol)
   Genes: g.29556.CDS.2735 or g.29556.CDS.4611

Genes: g.29556.CDS.239, g.29556.CDS.2284, g.29556.CDS.2008, g.29556.CDS.2735, g.29556.CDS.4611